AGORA2 Streptococcus mutans TCI 30: Propanoate metabolism
Organism: Streptococcus mutans TCI 30
9 reactions and 16 genes.

reaction | equation | compartment | EC | gene rule | PMID
2HBO: 2-Hydroxybutyrate:NAD+ Oxidoreductase | 2-Hydroxybutyrate + NAD+ ⇌ 2-Oxobutanoate + H+ + NADH | cytosol | 1.1.1.27 | WP_019321942.1 or KCK_RS0105055 | -
OBTFL: 2-Oxobutanoate formate lyase | 2-Oxobutanoate + CoA → Formate + Propanoyl-CoA | cytosol | 2.3.1.54 | KCK_RS0102205 or KCK_RS0101795 | -
PTA2: Phosphate acetyltransferase | phosphate + Propanoyl-CoA → CoA + Propanoyl phosphate | cytosol | 2.3.1.8 | WP_002265025.1 or KCK_RS0104715 | -
PPAKr: Propionate kinase | ADP + Propanoyl phosphate ⇌ ATP + Propionate | cytosol | 2.7.2.1 | WP_002263147.1 or I6L88_RS00060 or KCK_RS0105860 or KCK_RS0108745 | -
PYRCT: S 2 Methyl 3 oxopropanoyl CoA pyruvate carboxyltransferase | (S)-methylmalonyl-CoA(5-) + Pyruvate ⇌ Oxaloacetate + Propanoyl-CoA | cytosol | - | WP_002277671.1 or KCK_RS0103845 | -
MALCOAPYRCT: Malonyl CoA pyruvate carboxytransferase | Malonyl-CoA + Pyruvate ⇌ Acetyl-CoA + Oxaloacetate | cytosol | - | KCK_RS0103845 or WP_002277671.1 | -
AACOAT: Acetoacetyl Coenzyme A:Acetate Coa-Transferase | Acetoacetate + ATP + CoA → Acetoacetyl-CoA + AMP + Diphosphate | cytosol | 6.2.1.16 | unknown gene and KCK_RS0106060 | -
BFAPT: ATP:branched-chain-fatty-acid 1-phosphotransferase | ATP + H+ + Isobutyrate, 2-Methylpropanoate ⇌ 2-Methylpropanoyl phosphate + ADP | cytosol | - | WP_002266870.1 | -
MMSAD5: 3-Oxopropanoate:NADP+ oxidoreductase (decarboxylating, CoA-acetylating) | CoA + 3-oxopropanoate + NADP+ ⇌ H+ + Malonyl-CoA + NADPH | cytosol | - | KCK_RS0104415 or I6L88_RS04405 | -